Reactions with no subsystem in Bacteroides thetaiotaomicron (part 1 of 2)
Subsystem of . (ModelSEED/MicrobiomeNotebooks), a genome-scale metabolic model of Bacteroides thetaiotaomicron. It holds 260 reactions and 282 genes.

1. FACOAL160(ISO) (rxn05250_c0), EC 6.2.1.3
   ATP + CoA + fa6 -> PPi + AMP + fa6coa  (cytosol)
   Genes: DOAHDM_00060 or DOAHDM_03345 or DOAHDM_07345 or DOAHDM_17360 or DOAHDM_20215

2. isohexadecanoyl-lipoteichoic acid synthesis (n=24), linked, unsubstituted (rxn10297_c0), EC 2.7.8.12
   24 CDPglycerol + Diglucosyl-1,2 diisohexadecanoylglycerol <-> 24 CMP + 24 H+ + Isohexadecanoyllipoteichoic acid (n=24), linked, unsubstituted  (cytosol)
   Genes: DOAHDM_03860 or DOAHDM_22460 or DOAHDM_22805 or DOAHDM_22810

3. isohexadecanoyl-lipoteichoic acid synthesis (n=24), linked, N-acetylglucosamine substituted (rxn10315_c0), EC 2.7.8.-
   24 UDP-N-acetylglucosamine + Isohexadecanoyllipoteichoic acid (n=24), linked, unsubstituted <-> 24 UDP + Isohexadecanoyllipoteichoic acid (n=24), linked, N-acetyl-D-glucosamine  (cytosol)
   Genes: DOAHDM_15820 or DOAHDM_03905 or DOAHDM_20840

4. [Acyl-carrier-protein] acetyltransferase (rxn05457_c0)
   CoA + Myristoyl-ACP <-> Myristoyl-CoA + ACP  (cytosol)
   Genes: DOAHDM_17910

5. stearyl-ACP:[acyl-carrier-protein] transferase (rxn05459_c0), EC 2.3.1.3
   CoA + H+ + Octodecanoyl-ACP <-> strcoa + ACP  (cytosol)
   Genes: DOAHDM_24685

6. acyl-[acyl-carrier-protein] synthetase  (n-C16:1) (rxn08017_c0), EC 6.2.1.20
   ATP + ACP + hexadecenoate -> PPi + AMP + 2 H+ + Hexadecenoyl-ACP  (cytosol)
   Genes: DOAHDM_06370

7. laurate-[acyl-carrier-protein] ligase (rxn08020_c0), EC 6.2.1.20
   ATP + ddca + ACP -> PPi + AMP + H+ + Dodecanoyl-ACP  (cytosol)
   Genes: DOAHDM_06370

8. glycerol-3-phosphate acyltransferase (C12:0) (rxn08546_c0), EC 2.3.1.15
   Glycerol-3-phosphate + Dodecanoyl-ACP -> ACP + 1-dodecanoyl-sn-glycerol 3-phosphate  (cytosol)
   Genes: DOAHDM_06370

9. acyl-[acyl-carrier-protein] synthetase  (n-C14:1) (rxn08015_c0), EC 6.2.1.20
   ATP + ACP + tetradecenoate -> PPi + AMP + 2 H+ + Tetradecenoyl-ACP  (cytosol)
   Genes: DOAHDM_06370

10. glycerol-3-phosphate acyltransferase (C14:1) (rxn08548_c0), EC 2.3.1.15
   2 H+ + Glycerol-3-phosphate + Tetradecenoyl-ACP -> ACP + 1-tetradec-7-enoyl-sn-glycerol 3-phosphate  (cytosol)
   Genes: DOAHDM_06370

11. GramNegativeBiomass (bio1)
   0.0332 DNA + 0.6256 Protein + 0.2202 mRNA + 0.00548423 CoM + 0.00548423 5-O-({[(2S)-1-{[(1S)-1-carboxylato-4-{[(1S)-1-carboxylato-4-{[(1S)-1,3-dicarboxylatopropyl]amino}-4-oxobutyl]amino}-4-oxobutyl]amino}-1-oxopropan-2-yl]oxy}phosphinato)-1-deoxy-1-(8-hydroxy-2,4-dioxo-2H-pyrimido[4,5-b]quinolin-3-id-10(4H)-yl)-D-ribitol + 0.00548423 Calomide + 0.00548423 HTP + 0.00548423 Tetrahydrofolate + 0.00548423 Acetyl-CoA + 0.00548423 CoA + 0.00548423 NAD + 0.00548423 NADH + 0.00548423 NADP + 0.00548423 NADPH + 0.00548423 Succinyl-CoA + 0.00548423 methanofuran b + 0.00548423 Putrescine + 0.00548423 Spermidine + 0.00548423 ACP + 0.0106068 2,3-bis-O-geranylgeranyl-sn-glycero-1-phosphoethanolamine + 0.0106068 (2S)-2,3-bis{[(3R,7R,11R)-3,7,11,15-tetramethylhexadecyl]oxy}propyl (1S,2R,3S,4S,5R,6R)-2,3,4,6-tetrahydroxy-5-(phosphonatooxy)cyclohexyl phosphate + 0.0106068 2,3-O-diphytanyl-sn-glycero-1-phospho-myo-inositol + 0.0106068 2,3-O-phytanyl-sn-glycero-1-phosphoethanolamine + 0.0106068 (2S,8S,12E,16E,20E)-2-azaniumyl-13,17,21,25-tetramethyl-5-oxido-8-{[(2E,6E,10E)-3,7,11,15-tetramethylhexadeca-2,6,10,14-tetraen-1-yl]oxy}-4,6,10-trioxa-5-phosphahexacosa-12,16,20,24-tetraen-1-oate 5-oxide + 0.0106068 (2S,8S,13R,17R,21R)-2-azaniumyl-13,17,21,25-tetramethyl-5-oxido-8-{[(3R,7R,11R)-3,7,11,15-tetramethylhexadecyl]oxy}-4,6,10-trioxa-5-phosphahexacosan-1-oate 5-oxide + 0.00432681 UDP-glucose + 0.00432681 UDP-galactose + 0.00432681 UDP-N-acetyl-D-galactosamine + 0.00432681 UDPglucuronate + 40 ATP + 40 H2O -> 0.00548423 Dimethylbenzimidazole + 0.00548423 Cobinamide + 39.9945 ADP + 0.00548423 apo-ACP + 39.9945 Phosphate + 40 H+ + Biomass  (cytosol)

12. isohexadecanoyl-Phosphatidylglycerophosphate phosphohydrolase (rxn10270_c0), EC 3.1.3.27
   H2O + Diisohexadecanoylphosphatidylglycerophosphate -> Phosphate + H+ + Diisohexadecanoylphosphatidylglycerol  (cytosol)
   Genes: DOAHDM_21805

13. aminopeptidase (rxn12637_c0), EC 3.4.13.18
   H2O + gly-asp-L <-> Glycine + L-Aspartate  (cytosol)
   Genes: DOAHDM_02905 or DOAHDM_17085

14. Gly-Phe aminopeptidase (rxn12846_c0), EC 3.4.11.2
   H2O + Gly-Phe <-> Glycine + L-Phenylalanine  (cytosol)
   Genes: DOAHDM_02905 or DOAHDM_17085

15. aminopeptidase (rxn12641_c0), EC 3.4.13.18
   H2O + L-alanylglycine <-> Glycine + L-Alanine  (cytosol)
   Genes: DOAHDM_02905 or DOAHDM_17085

16. Gly-Try aminopeptidase (rxn12847_c0), EC 3.4.11.2
   H2O + Gly-Tyr <-> Glycine + L-Tyrosine  (cytosol)
   Genes: DOAHDM_02905 or DOAHDM_17085

17. aminopeptidase (rxn12646_c0), EC 3.4.13.18
   H2O + Gly-Gln <-> Glycine + L-Glutamine  (cytosol)
   Genes: DOAHDM_02905 or DOAHDM_17085

18. Gly-Cys aminopeptidase (rxn12844_c0), EC 3.4.11.2
   H2O + Gly-Cys <-> Glycine + L-Cysteine  (cytosol)
   Genes: DOAHDM_02905 or DOAHDM_17085

19. methionyl aminopeptidase (rxn12634_c0)
   H2O + gly-glu-L <-> L-Glutamate + Glycine  (cytosol)
   Genes: DOAHDM_02905 or DOAHDM_17085

20. 10-Formyltetrahydrofolate:L-glutamate ligase (ADP-forming) (rxn01210_c0), EC 6.3.2.12, 6.3.2.17
   ATP + L-Glutamate + 10-Formyltetrahydrofolate -> ADP + Phosphate + H+ + 10-Formyl-THF-L-glutamate  (cytosol)
   Genes: DOAHDM_20815 and DOAHDM_20815

21. Protein synthesis (B. subtilis) (rxn05296_c0)
   0.760143 L-Alanine + 27.7021 H2O + 35.617 ATP + 0.437749 L-Arginine + 0.356744 L-Asparagine + 0.356744 L-Aspartate + 0.135503 L-Cysteine + 0.38947 L-Glutamine + 0.38947 L-Glutamate + 0.9066 Glycine + 0.140237 L-Histidine + 0.429905 L-Isoleucine + 0.666697 L-Leucine + 0.507799 L-Lysine + 0.227461 L-Methionine + 0.274117 L-Phenylalanine + 0.327128 L-Proline + 0.319284 L-Serine + 0.375405 L-Threonine + 0.0841142 L-Tryptophan + 0.204066 L-Tyrosine + 0.626262 L-Valine -> Protein + 35.617 ADP + 35.617 Phosphate + 35.617 H+  (cytosol)
   Genes: DOAHDM_20455 and DOAHDM_00100 and DOAHDM_00105 and DOAHDM_02870 and DOAHDM_09410 and DOAHDM_02915 and DOAHDM_02940 and DOAHDM_15965 and DOAHDM_02960 and DOAHDM_11335 and (DOAHDM_02965 or DOAHDM_13840) and DOAHDM_09055 and DOAHDM_01795 and DOAHDM_03010 and DOAHDM_02980 and DOAHDM_11325 and DOAHDM_22170 and DOAHDM_09680 and DOAHDM_03055 and DOAHDM_09075 and DOAHDM_17015 and DOAHDM_02885 and DOAHDM_02890 and DOAHDM_03005 and DOAHDM_02895 and DOAHDM_05700 and DOAHDM_02930 and DOAHDM_22680 and DOAHDM_02920 and DOAHDM_02950 and DOAHDM_02925 and DOAHDM_03050 and DOAHDM_06725 and DOAHDM_08160 and DOAHDM_03000 and DOAHDM_05150 and DOAHDM_23460 and DOAHDM_02970 and DOAHDM_24915 and DOAHDM_15960 and DOAHDM_08850 and DOAHDM_03155 and DOAHDM_02880 and DOAHDM_03120 and DOAHDM_11525 and DOAHDM_18585 and DOAHDM_18335 and DOAHDM_02990 and DOAHDM_03065 and DOAHDM_22560 and DOAHDM_09005 and DOAHDM_09070 and DOAHDM_18590 and DOAHDM_02975 and DOAHDM_02935 and DOAHDM_00095 and DOAHDM_15950 and DOAHDM_11330 and DOAHDM_03060 and DOAHDM_17995 and DOAHDM_06330 and DOAHDM_09065 and DOAHDM_03030 and DOAHDM_04140 and DOAHDM_02945 and DOAHDM_03025 and DOAHDM_03365 and DOAHDM_03605 and DOAHDM_02955 and DOAHDM_03015 and DOAHDM_02995 and DOAHDM_02985 and DOAHDM_12730

22. methionyl aminopeptidase (rxn12640_c0)
   H2O + ala-L-glu-L <-> L-Glutamate + L-Alanine  (cytosol)
   Genes: DOAHDM_02905 or DOAHDM_17085

23. methionyl aminopeptidase (rxn12644_c0)
   H2O + ala-L-Thr-L <-> L-Alanine + L-Threonine  (cytosol)
   Genes: DOAHDM_02905 or DOAHDM_17085

24. aminopeptidase (rxn12633_c0), EC 3.4.13.18
   H2O + ala-L-asp-L <-> L-Alanine + L-Aspartate  (cytosol)
   Genes: DOAHDM_02905 or DOAHDM_17085

25. aminopeptidase (rxn12642_c0), EC 3.4.13.18
   H2O + Ala-His <-> L-Alanine + L-Histidine  (cytosol)
   Genes: DOAHDM_02905 or DOAHDM_17085

26. methionyl aminopeptidase (rxn12636_c0)
   H2O + H+ + met-L-ala-L <-> L-Alanine + L-Methionine  (cytosol)
   Genes: DOAHDM_02905 or DOAHDM_17085

27. L-methionine:thioredoxin-disulfide S-oxidoreductase [L-methionine (R)-S-oxide-forming] (rxn07439_c0), EC 1.8.4.14
   H2O + L-Methionine + trdox <-> trdrd + L-Methionine (R)-S-oxide  (cytosol)
   Genes: DOAHDM_23300

28. O3-acetyl-L-serine:thiosulfate 2-amino-2-carboxyethyltransferase (reducing, L-cysteine-forming) (rxn05733_c0), EC 2.5.1.47, 2.5.1.49
   H2S2O3 + O-Acetyl-L-serine + trdrd -> Acetate + H+ + Sulfite + L-Cysteine + trdox  (cytosol)
   Genes: DOAHDM_04915 or DOAHDM_23515

29. 7-mercaptoheptanoate synthase (rxn10424_c0)
   7-oxoheptanoic acid + NADH + H+ + L-Cysteine -> 7-mercaptoheptanoic acid + NAD + L-Serine  (cytosol)

30. isohexadecanoyl-CDPdiacylglycerol-serine O-phosphatidyltransferase (rxn10231_c0), EC 2.7.8.8
   L-Serine + CDP-1,2-diisohexadecanoylglycerol -> CMP + 2 H+ + Diisohexadecanoylphosphatidylserine  (cytosol)
   Genes: DOAHDM_00470

31. isohexadecanoyl-phosphatidylserine decarboxylase (rxn10237_c0), EC 4.1.1.65
   2 H+ + Diisohexadecanoylphosphatidylserine -> CO2 + Diisohexadecanoylphosphatidylethanolamine  (cytosol)
   Genes: DOAHDM_00465

32. isotetradecanoyl-CDPdiacylglycerol-serine O-phosphatidyltransferase (rxn10228_c0), EC 2.7.8.8
   L-Serine + CDP-1,2-diisotetradecanoylglycerol -> CMP + 2 H+ + Diisotetradecanoylphosphatidylserine  (cytosol)
   Genes: DOAHDM_00470

33. isotetradecanoyl-phosphatidylserine decarboxylase (rxn10234_c0), EC 4.1.1.65
   2 H+ + Diisotetradecanoylphosphatidylserine -> CO2 + Diisotetradecanoylphosphatidylethanolamine  (cytosol)
   Genes: DOAHDM_00465

34. Phosphatidylserine syntase (n-C14:0) (rxn09206_c0), EC 2.7.8.8
   L-Serine + CDP-1,2-ditetradecanoylglycerol -> CMP + 2 H+ + phosphatidylserine ditetradecanoyl  (cytosol)
   Genes: DOAHDM_00470

35. Phosphatidylserine decarboxylase (n-C14:0) (rxn09198_c0), EC 4.1.1.65
   2 H+ + phosphatidylserine ditetradecanoyl -> CO2 + phosphatidylethanolamine ditetradecanoyl  (cytosol)
   Genes: DOAHDM_00465

36. Phosphatidylserine syntase (n-C16:1) (rxn09209_c0), EC 2.7.8.8
   L-Serine + CDP-1,2-dihexadec-9-enoylglycerol -> CMP + 2 H+ + phosphatidylserine dihexadec-9-enoyl  (cytosol)
   Genes: DOAHDM_00470

37. Phosphatidylserine decarboxylase (n-C16:1) (rxn09201_c0), EC 4.1.1.65
   2 H+ + phosphatidylserine dihexadec-9-enoyl -> CO2 + phosphatidylethanolamine dihexadec-9enoyl  (cytosol)
   Genes: DOAHDM_00465

38. anteisopentadecanoyl-CDPdiacylglycerol-serine O-phosphatidyltransferase (rxn10230_c0), EC 2.7.8.8
   L-Serine + CDP-1,2-dianteisopentadecanoylglycerol -> CMP + 2 H+ + Dianteisopentadecanoylphosphatidylserine  (cytosol)
   Genes: DOAHDM_00470

39. anteisopentadecanoyl-phosphatidylserine decarboxylase (rxn10236_c0), EC 4.1.1.65
   2 H+ + Dianteisopentadecanoylphosphatidylserine -> CO2 + Dianteisopentadecanoylphosphatidylethanolamine  (cytosol)
   Genes: DOAHDM_00465

40. anteisoheptadecanoyl-CDPdiacylglycerol-serine O-phosphatidyltransferase (rxn10227_c0), EC 2.7.8.8
   L-Serine + CDP-1,2-dianteisoheptadecanoylglycerol -> CMP + 2 H+ + Dianteisoheptadecanoylphosphatidylserine  (cytosol)
   Genes: DOAHDM_00470

41. anteisoheptadecanoyl-phosphatidylserine decarboxylase (rxn10233_c0), EC 4.1.1.65
   2 H+ + Dianteisoheptadecanoylphosphatidylserine -> CO2 + Dianteisoheptadecanoylphosphatidylethanolamine  (cytosol)
   Genes: DOAHDM_00465

42. Phosphatidylserine syntase (n-C18:0) (rxn09210_c0), EC 2.7.8.8
   L-Serine + CDP-1,2-dioctadecanoylglycerol -> CMP + 2 H+ + phosphatidylserine dioctadecanoyl  (cytosol)
   Genes: DOAHDM_00470

43. Phosphatidylserine decarboxylase (n-C18:0) (rxn09202_c0), EC 4.1.1.65
   2 H+ + phosphatidylserine dioctadecanoyl -> CO2 + phosphatidylethanolamine dioctadecanoyl  (cytosol)
   Genes: DOAHDM_00465

44. Phosphatidylserine syntase (n-C12:0) (rxn09205_c0), EC 2.7.8.8
   L-Serine + CDP-1,2-didodecanoylglycerol -> CMP + 2 H+ + phosphatidylserine didodecanoyl  (cytosol)
   Genes: DOAHDM_00470

45. Phosphatidylserine decarboxylase (n-C12:0) (rxn09197_c0), EC 4.1.1.65
   2 H+ + phosphatidylserine didodecanoyl -> CO2 + phosphatidylethanolamine didodecanoyl  (cytosol)
   Genes: DOAHDM_00465

46. isopentadecanoyl-CDPdiacylglycerol-serine O-phosphatidyltransferase (rxn10229_c0), EC 2.7.8.8
   L-Serine + CDP-1,2-diisopentadecanoylglycerol -> CMP + 2 H+ + Diisopentadecanoylphosphatidylserine  (cytosol)
   Genes: DOAHDM_00470

47. isopentadecanoyl-phosphatidylserine decarboxylase (rxn10235_c0), EC 4.1.1.65
   2 H+ + Diisopentadecanoylphosphatidylserine -> CO2 + Diisopentadecanoylphosphatidylethanolamine  (cytosol)
   Genes: DOAHDM_00465

48. isoheptadecanoyl-CDPdiacylglycerol-serine O-phosphatidyltransferase (rxn10226_c0), EC 2.7.8.8
   L-Serine + CDP-1,2-diisoheptadecanoylglycerol -> CMP + 2 H+ + Diisoheptadecanoylphosphatidylserine  (cytosol)
   Genes: DOAHDM_00470

49. isoheptadecanoyl-phosphatidylserine decarboxylase (rxn10232_c0), EC 4.1.1.65
   2 H+ + Diisoheptadecanoylphosphatidylserine -> CO2 + Diisoheptadecanoylphosphatidylethanolamine  (cytosol)
   Genes: DOAHDM_00465

50. Phosphatidylserine syntase (n-C18:1) (rxn09211_c0), EC 2.7.8.8
   L-Serine + CDP-1,2-dioctadec-11-enoylglycerol -> CMP + 2 H+ + phosphatidylserine dioctadec-11-enoyl  (cytosol)
   Genes: DOAHDM_00470

51. Phosphatidylserine decarboxylase (n-C18:1) (rxn09203_c0), EC 4.1.1.65
   2 H+ + phosphatidylserine dioctadec-11-enoyl -> CO2 + phosphatidylethanolamine dioctadec-11-enoyl  (cytosol)
   Genes: DOAHDM_00465

52. Glycerophosphodiester phosphodiesterase (Glycerophosphoserine) (rxn08668_c0), EC 3.1.4.46
   H2O + Glycerophosphoserine <-> L-Serine + H+ + Glycerol-3-phosphate  (cytosol)
   Genes: DOAHDM_05345 or DOAHDM_13440 or DOAHDM_13445 or DOAHDM_13795 or DOAHDM_14830 or DOAHDM_16060 or DOAHDM_16600

53. Phosphatidylserine syntase (n-C14:1) (rxn09207_c0), EC 2.7.8.8
   L-Serine + CDP-1,2-ditetradec-7-enoylglycerol -> CMP + 2 H+ + phosphatidylserine ditetradec-7-enoyl  (cytosol)
   Genes: DOAHDM_00470

54. Phosphatidylserine decarboxylase (n-C14:1) (rxn09199_c0), EC 4.1.1.65
   2 H+ + phosphatidylserine ditetradec-7-enoyl -> CO2 + phosphatidylethanolamine ditetradec-7-enoyl  (cytosol)
   Genes: DOAHDM_00465

55. Phosphatidylserine syntase (n-C16:0) (rxn09208_c0), EC 2.7.8.8
   L-Serine + CDP-1,2-dihexadecanoylglycerol -> CMP + 2 H+ + phosphatidylserine dihexadecanoyl  (cytosol)
   Genes: DOAHDM_00470

56. Phosphatidylserine decarboxylase (n-C16:0) (rxn09200_c0), EC 4.1.1.65
   2 H+ + phosphatidylserine dihexadecanoyl -> CO2 + phosphatidylethanolamine dihexadecanoyl  (cytosol)
   Genes: DOAHDM_00465

57. glycerol-3-phosphate acyltransferase (C16:0) (rxn08549_c0), EC 2.3.1.15
   2 H+ + Glycerol-3-phosphate + Palmitoyl-ACP -> ACP + 1-hexadecanoyl-sn-glycerol 3-phosphate  (cytosol)
   Genes: DOAHDM_06370

58. peptide-methionine:thioredoxin-disulfide S-oxidoreductase (rxn07438_c0), EC 1.8.4.12
   H2O + trdox + Peptide-L-methionine <-> trdrd + Peptide-L-methionine (R)-S-oxide  (cytosol)
   Genes: DOAHDM_01840

59. hydrogen peroxide reductase (thioredoxin) (rxn09296_c0), EC 1.11.1.-
   H2O2 + trdrd -> 2 H2O + trdox  (cytosol)
   Genes: DOAHDM_12855

60. aminopeptidase (rxn12635_c0), EC 3.4.13.18
   H2O + Gly-Met <-> Glycine + L-Methionine  (cytosol)
   Genes: DOAHDM_02905 or DOAHDM_17085

61. Gly-Leu aminopeptidase (rxn12845_c0), EC 3.4.11.2
   H2O + Gly-Leu <-> Glycine + L-Leucine  (cytosol)
   Genes: DOAHDM_02905 or DOAHDM_17085

62. methionyl aminopeptidase (rxn12645_c0)
   H2O + gly-asn-L <-> Glycine + L-Asparagine  (cytosol)
   Genes: DOAHDM_02905 or DOAHDM_17085

63. Sulfate adenyltransferase (rxn09240_c0)
   H2O + ATP + GTP + Sulfate -> Phosphate + PPi + GDP + H+ + APS  (cytosol)
   Genes: DOAHDM_15910 and DOAHDM_15915

64. O-Succinylbenzoyl-CoA 1,4-dihydroxy-2-naphthoate-lyase (rxn02898_c0), EC 4.1.3.36
   Succinylbenzoyl-CoA -> CoA + 1-4-Dihydroxy-2-naphthoate  (cytosol)
   Genes: DOAHDM_13320

65. succinate dehyrdogenase (rxn10126_c0)
   FADH2 + Ubiquinone-8 -> FAD + H+ + Ubiquinol-8  (cytosol)
   Genes: DOAHDM_04785 and DOAHDM_04790

66. 1-tetradecanoyl-sn-glycerol 3-phosphate O-acyltransferase (n-C14:0) (rxn08084_c0), EC 2.3.1.51
   H+ + Myristoyl-ACP + 1-tetradecanoyl-sn-glycerol 3-phosphate -> ACP + 1,2-ditetradecanoyl-sn-glycerol 3-phosphate  (cytosol)
   Genes: DOAHDM_12090 or DOAHDM_15075

67. CDP-diacylglycerol synthetase (n-C14:0) (rxn08307_c0), EC 2.7.7.41
   CTP + 1,2-ditetradecanoyl-sn-glycerol 3-phosphate -> PPi + H+ + CDP-1,2-ditetradecanoylglycerol  (cytosol)
   Genes: DOAHDM_09735 or DOAHDM_12095

68. isohexadecanoyl-phosphatidate cytidylyltransferase (rxn10225_c0), EC 2.7.7.41
   CTP + 1,2-diisohexadecanoyl-sn-glycerol 3-phosphate -> PPi + H+ + CDP-1,2-diisohexadecanoylglycerol  (cytosol)
   Genes: DOAHDM_09735 or DOAHDM_12095

69. Lactose galactohydrolase (rxn00816_c0), EC 3.2.1.108, 3.2.1.23
   H2O + LACT <-> D-Glucose + Galactose  (cytosol)
   Genes: DOAHDM_00245 or DOAHDM_00250 or DOAHDM_02780 or DOAHDM_03600 or DOAHDM_04080 or DOAHDM_04330 or DOAHDM_04975 or DOAHDM_05085 or DOAHDM_05440 or DOAHDM_06030 or DOAHDM_06035 or DOAHDM_06275 or DOAHDM_07150 or DOAHDM_07885 or DOAHDM_08035 or DOAHDM_09960 or DOAHDM_10485 or DOAHDM_10495 or DOAHDM_10515 or DOAHDM_10535 or DOAHDM_10645 or DOAHDM_10950 or DOAHDM_13135 or DOAHDM_13235 or DOAHDM_15185 or DOAHDM_15305 or DOAHDM_16155 or DOAHDM_17730 or DOAHDM_18980 or DOAHDM_19025 or DOAHDM_19030 or DOAHDM_19050 or DOAHDM_22335 or DOAHDM_23075 or DOAHDM_23115 or DOAHDM_24865

70. Maltodextrin glucosidase (maltopentaose) (rxn08934_c0)
   H2O + Maltopentaose <-> D-Glucose + Maltotetraose  (cytosol)
   Genes: DOAHDM_10530

71. Maltodextrin glucosidase (maltohexaose) (rxn08935_c0)
   H2O + Maltohexaose <-> D-Glucose + Maltopentaose  (cytosol)
   Genes: DOAHDM_10530

72. D-glucose aldose-ketose-isomerase (rxn00223_c0), EC 5.3.1.5
   D-Glucose <-> D-Fructose  (cytosol)
   Genes: DOAHDM_17930

73. ATP:D-fructose 6-phosphotransferase (rxn00547_c0), EC 2.7.1.1, 2.7.1.4
   ATP + D-Fructose -> ADP + H+ + D-fructose-6-phosphate  (cytosol)
   Genes: DOAHDM_06105 or DOAHDM_23020

74. D-mannose-6-phosphate aldose-ketose-isomerase (rxn00559_c0), EC 5.3.1.8
   D-mannose-6-phosphate <-> D-fructose-6-phosphate  (cytosol)
   Genes: DOAHDM_15705 or DOAHDM_15705

75. D-glucose-6-phosphate aldose-ketose-isomerase (rxn00558_c0), EC 5.3.1.9
   D-glucose-6-phosphate <-> D-fructose-6-phosphate  (cytosol)
   Genes: DOAHDM_24925

76. beta-glucosidase (methyl-alpha-D-glucoside) (rxn09978_c0), EC 3.2.1.21
   H2O + alpha-Methyl-D-glucoside <-> D-Glucose + Methanol  (cytosol)
   Genes: DOAHDM_03735 or DOAHDM_04550 or DOAHDM_06070 or DOAHDM_06150 or DOAHDM_07435 or DOAHDM_07440 or DOAHDM_13380 or DOAHDM_16070 or DOAHDM_23125 or DOAHDM_23135 or DOAHDM_23610

77. beta-glucosidase (rxn09979_c0), EC 3.2.1.21
   H2O + beta-Methylglucoside <-> D-Glucose + Methanol  (cytosol)
   Genes: DOAHDM_03735 or DOAHDM_04550 or DOAHDM_06070 or DOAHDM_06150 or DOAHDM_07435 or DOAHDM_07440 or DOAHDM_13380 or DOAHDM_16070 or DOAHDM_23125 or DOAHDM_23135 or DOAHDM_23610

78. Amylomaltase (maltohexaose) (rxn08129_c0), EC 2.4.1.25
   Maltose + Maltohexaose <-> D-Glucose + Maltoheptaose  (cytosol)
   Genes: DOAHDM_00020

79. Maltodextrin phosphorylase (maltopentaose) (rxn08941_c0)
   Phosphate + Maltopentaose <-> Glucose-1-phosphate + Maltotetraose  (cytosol)
   Genes: DOAHDM_19575 or DOAHDM_20570

80. 1,4-alpha-glucan-branching enzyme (rxn05740_c0)
   Phosphate + Glycogen <-> Glucose-1-phosphate + glycogen(n-1)  (cytosol)
   Genes: DOAHDM_19575 or DOAHDM_20570

81. Maltodextrin phosphorylase (maltohexaose) (rxn08942_c0)
   Phosphate + Maltohexaose <-> Glucose-1-phosphate + Maltopentaose  (cytosol)
   Genes: DOAHDM_19575 or DOAHDM_20570

82. CDP-diacylglycerol synthetase (n-C14:1) (rxn08308_c0), EC 2.7.7.41
   CTP + 1,2-ditetradec-7-enoyl-sn-glycerol 3-phosphate -> PPi + H+ + CDP-1,2-ditetradec-7-enoylglycerol  (cytosol)
   Genes: DOAHDM_09735 or DOAHDM_12095

83. 6-methyl-trans-oct-2-enoyl-ACP:NAD+ oxidoreductase (A-specific) (rxn05434_c0), EC 1.3.1.0
   NADH + H+ + 6-methyl-trans-oct-2-enoyl-ACP -> NAD + 6-methyl-octanoyl-ACP  (cytosol)
   Genes: DOAHDM_10680

84. Glycerophosphodiester phosphodiesterase (Glycerophosphoglycerol) (rxn08669_c0), EC 3.1.4.46
   H2O + Glycerophosphoglycerol -> H+ + Glycerol-3-phosphate + Glycerol  (cytosol)
   Genes: DOAHDM_05345 or DOAHDM_13440 or DOAHDM_13445 or DOAHDM_13795 or DOAHDM_14830 or DOAHDM_16060 or DOAHDM_16600

85. 12-methyl-trans-tetra-dec-2-enoyl-ACP:NAD+ oxidoreductase (A-specific) (rxn05437_c0), EC 1.3.1.0
   NADH + H+ + 12-methyl-trans-tetra-dec-2-enoyl-ACP -> NAD + 12-methyl-tetra-decanoyl-ACP  (cytosol)
   Genes: DOAHDM_10680

86. 13-methyl-3-oxo-tetra-decanoyl-ACP:NADP+ oxidoreductase (rxn05401_c0), EC 1.1.1.0
   NADPH + H+ + 13-methyl-3-oxo-tetra-decanoyl-ACP <-> NADP + 13-methyl-3-hydroxy-tetra-decanoyl-ACP  (cytosol)
   Genes: DOAHDM_08510

87. ATP:L-selenomethione S-adenosyltransferase (rxn03264_c0), EC 2.5.1.6
   H2O + ATP + Selenomethionine -> Phosphate + PPi + H+ + Se-Adenosylselenomethionine  (cytosol)
   Genes: DOAHDM_05645

88. 8-methyl-3-oxo-nonanoyl-ACP:NADP+ oxidoreductase (rxn05418_c0), EC 1.1.1.0
   NADPH + H+ + 8-methyl-3-oxo-nonanoyl-ACP <-> NADP + 8-methyl-3-hydroxy-nonanoyl-ACP  (cytosol)
   Genes: DOAHDM_08510

89. NAD kinase (dTTP) (rxn10060_c0), EC 2.7.1.23
   NAD + TTP -> NADP + H+ + dTDP  (cytosol)
   Genes: DOAHDM_09275

90. methionyl aminopeptidase (rxn12638_c0)
   H2O + gly-pro-L -> Glycine + L-Proline  (cytosol)
   Genes: DOAHDM_02905 or DOAHDM_17085

91. proline oxidase (rxn13741_c0), EC 1.5.1.2
   L-Proline + Ubiquinone-8 -> H+ + 1-Pyrroline-5-carboxylate + Ubiquinol-8  (cytosol)
   Genes: DOAHDM_05095

92. phosphatidylglycerol phosphate phosphatase (n-C16:1) (rxn09105_c0), EC 3.1.3.27
   H2O + Phosphatidylglycerophosphate dihexadec-9-enoyl -> Phosphate + H+ + Phosphatidylglycerol dihexadec-9-enoyl  (cytosol)
   Genes: DOAHDM_21805

93. FACOAL150(anteiso) (rxn05248_c0), EC 6.2.1.3
   ATP + CoA + fa4 -> PPi + AMP + fa4coa  (cytosol)
   Genes: DOAHDM_00060 or DOAHDM_03345 or DOAHDM_07345 or DOAHDM_17360 or DOAHDM_20215

94. isotetradecanoyl-phosphatidate cytidylyltransferase (rxn10222_c0), EC 2.7.7.41
   CTP + 1,2-diisotetradecanoyl-sn-glycerol 3-phosphate -> PPi + H+ + CDP-1,2-diisotetradecanoylglycerol  (cytosol)
   Genes: DOAHDM_09735 or DOAHDM_12095

95. N-Acetyl-D-glucosamine(anhydrous)N-Acetylmuramyl-tetrapeptide beta -1,4-N-acetylglucosaminidase (rxn08078_c0)
   H2O + N-Acetyl-D-glucosamine(anhydrous)N-Acetylmuramyl-tetrapeptide <-> N-Acetyl-D-glucosamine + 1,6-anhydrous-N-Acetylmuramyl-tetrapeptide  (cytosol)
   Genes: DOAHDM_01555 or DOAHDM_07600

96. anhydrous-N-Acetylmuramyl-tetrapeptide amidase (rxn08124_c0)
   H2O + 1,6-anhydrous-N-Acetylmuramyl-tetrapeptide <-> L-alanine-D-glutamate-meso-2,6-diaminoheptanedioate-D-alanine + 1,6-anhydrous-N-Acetylmuramate  (cytosol)
   Genes: DOAHDM_05545 or DOAHDM_09860 or DOAHDM_11990 or DOAHDM_13500 or DOAHDM_15845 or DOAHDM_17475 or DOAHDM_19900 or DOAHDM_21775 or DOAHDM_21870 or DOAHDM_22420 or DOAHDM_22750 or DOAHDM_23870 or DOAHDM_24235 or DOAHDM_24435 or DOAHDM_25020

97. N-Acetyl-D-glucosamine(anhydrous)N-Acetylmuramyl-tetrapeptide amidase (rxn08076_c0)
   H2O + N-Acetyl-D-glucosamine(anhydrous)N-Acetylmuramyl-tetrapeptide <-> L-alanine-D-glutamate-meso-2,6-diaminoheptanedioate-D-alanine + N-Acetyl-D-glucosamine(anhydrous)N-Acetylmuramic acid  (cytosol)
   Genes: DOAHDM_05545 or DOAHDM_09860 or DOAHDM_11990 or DOAHDM_13500 or DOAHDM_15845 or DOAHDM_17475 or DOAHDM_19900 or DOAHDM_21775 or DOAHDM_21870 or DOAHDM_22420 or DOAHDM_22750 or DOAHDM_23870 or DOAHDM_24235 or DOAHDM_24435 or DOAHDM_25020

98. N-Acetyl-D-glucosamine(anhydrous)N-Acetylmuramyl-tripeptide amidase (rxn08073_c0)
   H2O + N-Acetyl-D-glucosamine(anhydrous)N-Acetylmuramyl-tripeptide <-> L-alanine-D-glutamate-meso-2,6-diaminoheptanedioate + N-Acetyl-D-glucosamine(anhydrous)N-Acetylmuramic acid  (cytosol)
   Genes: DOAHDM_05545 or DOAHDM_09860 or DOAHDM_11990 or DOAHDM_13500 or DOAHDM_15845 or DOAHDM_17475 or DOAHDM_19900 or DOAHDM_21775 or DOAHDM_21870 or DOAHDM_22420 or DOAHDM_22750 or DOAHDM_23870 or DOAHDM_24235 or DOAHDM_24435 or DOAHDM_25020

99. anhydrous-N-Acetylmuramyl-tripeptide amidase (rxn08123_c0)
   H2O + 1,6-anhydrous-N-Acetylmuramyl-tripeptide <-> L-alanine-D-glutamate-meso-2,6-diaminoheptanedioate + 1,6-anhydrous-N-Acetylmuramate  (cytosol)
   Genes: DOAHDM_05545 or DOAHDM_09860 or DOAHDM_11990 or DOAHDM_13500 or DOAHDM_15845 or DOAHDM_17475 or DOAHDM_19900 or DOAHDM_21775 or DOAHDM_21870 or DOAHDM_22420 or DOAHDM_22750 or DOAHDM_23870 or DOAHDM_24235 or DOAHDM_24435 or DOAHDM_25020

100. 8-methyl-trans-dec-2-enoyl-ACP:NAD+ oxidoreductase (A-specific) (rxn05435_c0), EC 1.3.1.0
   NADH + H+ + 8-methyl-trans-dec-2-enoyl-ACP -> NAD + 8-methyl-decanoyl-ACP  (cytosol)
   Genes: DOAHDM_10680

101. 14-methyl-trans-pentadec-2-enoyl-ACP:NAD+ oxidoreductase (A-specific) (rxn05450_c0), EC 1.3.1.0
   NADH + H+ + 14-methyl-trans-pentadec-2-enoyl-ACP -> NAD + 14-methyl-pentadecanoyl-ACP  (cytosol)
   Genes: DOAHDM_10680

102. 4-methyl-3-oxo-pentanoyl-ACP:NADP+ oxidoreductase (rxn05410_c0), EC 1.1.1.0
   NADPH + H+ + 4-methyl-3-oxo-pentanoyl-ACP <-> NADP + 4-methyl-3-hydroxy-pentanoyl-ACP  (cytosol)
   Genes: DOAHDM_08510

103. 13-methyl-trans-tetra-dec-2-enoyl-ACP:NAD+ oxidoreductase (A-specific) (rxn05443_c0), EC 1.3.1.0
   NADH + H+ + 13-methyl-trans-tetra-dec-2-enoyl-ACP -> NAD + 13-methyl-tetra-decanoyl-ACP  (cytosol)
   Genes: DOAHDM_10680

104. 10-methyl-3-oxo-undecanoyl-ACP:NADP+ oxidoreductase (rxn05422_c0), EC 1.1.1.0
   NADPH + H+ + 10-methyl-3-oxo-undecanoyl-ACP <-> NADP + 10-methyl-3-hydroxy-undecanoyl-ACP  (cytosol)
   Genes: DOAHDM_08510

105. 5-methyl-3-oxo-hexanoyl-ACP:NADP+ oxidoreductase (rxn05385_c0), EC 1.1.1.0
   NADPH + H+ + 5-methyl-3-oxo-hexanoyl-ACP <-> NADP + 5-methyl-3-hydroxy-hexanoyl-ACP  (cytosol)
   Genes: DOAHDM_08510

106. 5-methyl-3-hydroxy-hexanoyl-ACP hydro-lyase (rxn05386_c0), EC 4.2.1.0
   5-methyl-3-hydroxy-hexanoyl-ACP <-> H2O + 5-methyl-trans-hex-2-enoyl-ACP  (cytosol)
   Genes: DOAHDM_10765

107. 5-methyl-trans-hex-2-enoyl-ACP:NAD+ oxidoreductase (A-specific) (rxn05439_c0), EC 1.3.1.0
   NADH + H+ + 5-methyl-trans-hex-2-enoyl-ACP -> NAD + 5-methyl-hexanoyl-ACP  (cytosol)
   Genes: DOAHDM_10680

108. isoheptadecanoyl-lipoteichoic acid synthesis (n=24), linked, unsubstituted (rxn10292_c0), EC 2.7.8.12
   24 CDPglycerol + Diglucosyl-1,2 diisoheptadecanoylglycerol <-> 24 CMP + 24 H+ + Isoheptadecanoyllipoteichoic acid (n=24), linked, unsubstituted  (cytosol)
   Genes: DOAHDM_03860 or DOAHDM_22460 or DOAHDM_22805 or DOAHDM_22810

109. Undecaprenyl-diphospho-N-acetylmuramoyl-(N-acetylglucosamine)- (rxn03406_c0), EC 6.3.1.2
   ATP + NH3 + Undecaprenyl-diphospho-N-acetylmuramoyl-(N-acetylglucosamine)-L-alanyl-D-glutamyl-L-lysyl-D-alanyl-D-alanine -> ADP + Phosphate + H+ + Undecaprenyl-diphospho-N-acetylmuramoyl-(N-acetylglucosamine)-L-alanyl-D-glutaminyl-L-lysyl-D-alanyl-D-alanine  (cytosol)
   Genes: DOAHDM_17885

110. myo-Inositol-1-phosphate synthase (rxn00609_c0)
   Inositol 1-phosphate <-> D-glucose-6-phosphate  (cytosol)
   Genes: DOAHDM_21810

111. 10-methyl-trans-undec-2-enoyl-ACP:NAD+ oxidoreductase (A-specific) (rxn05448_c0), EC 1.3.1.0
   NADH + H+ + 10-methyl-trans-undec-2-enoyl-ACP -> NAD + 10-methyl-undecanoyl-ACP  (cytosol)
   Genes: DOAHDM_10680

112. 6-methyl-trans-hept-2-enoyl-ACP:NAD+ oxidoreductase (A-specific) (rxn05446_c0), EC 1.3.1.0
   NADH + H+ + 6-methyl-trans-hept-2-enoyl-ACP -> NAD + 6-methyl-heptanoyl-ACP  (cytosol)
   Genes: DOAHDM_10680

113. stearoyl-lipoteichoic acid synthesis (n=24), linked, unsubstituted (rxn10291_c0), EC 2.7.8.12
   24 CDPglycerol + Diglucosyl-1,2 distearoylglycerol <-> 24 CMP + 24 H+ + Stearoyllipoteichoic acid (n=24), linked, unsubstituted  (cytosol)
   Genes: DOAHDM_03860 or DOAHDM_22460 or DOAHDM_22805 or DOAHDM_22810

114. stearoyl-lipoteichoic acid synthesis (n=24), linked, N-acetylglucosamine substituted (rxn10309_c0), EC 2.7.8.-
   24 UDP-N-acetylglucosamine + Stearoyllipoteichoic acid (n=24), linked, unsubstituted <-> 24 UDP + Stearoyllipoteichoic acid (n=24), linked, N-acetyl-D-glucosamine  (cytosol)
   Genes: DOAHDM_15820 or DOAHDM_03905 or DOAHDM_20840

115. guanylate kinase (GMP:dATP) (rxn09562_c0)
   H+ + dATP + GMP <-> GDP + dADP  (cytosol)
   Genes: DOAHDM_24330

116. 3-hydroxyacyl-[acyl-carrier-protein] dehydratase (n-C12:1) (rxn07976_c0), EC 4.2.1.61
   (R)-3-hydroxy-cis-dodec-5-enoyl-[acyl-carrier protein] <-> H2O + trans-3-cis-5-dodecenoyl-[acyl-carrier protein]  (cytosol)
   Genes: DOAHDM_10765

117. CDP-diacylglycerol synthetase (n-C18:0) (rxn08311_c0), EC 2.7.7.41
   CTP + 1,2-dioctadecanoyl-sn-glycerol 3-phosphate -> PPi + H+ + CDP-1,2-dioctadecanoylglycerol  (cytosol)
   Genes: DOAHDM_09735 or DOAHDM_12095

118. murein D,D-carboxypeptidase (murein5p4p) (periplasm) (rxn08893_c0), EC 3.4.16.4
   H2O + two linked disacharide pentapeptide and tetrapeptide murein units (uncrosslinked, middle of chain) <-> D-Alanine + two linked disacharide tetrapeptide murein units (uncrosslinked, middle of chain)  (cytosol)
   Genes: DOAHDM_05480

119. UDP-N-acetylmuramoyl-L-alanyl-D-gamma-glutamyl-meso-2,6-diaminopimelate-D-alanine L,D-carboxypeptidase (rxn09359_c0)
   H2O + UDP-N-acetylmuramoyl-L-alanyl-D-gamma-glutamyl-meso-2,6-diaminopimelate-D-alanine <-> D-Alanine + UDP-N-acetylmuramoyl-L-alanyl-D-gamma-glutamyl-meso-2-6-diaminopimelate  (cytosol)
   Genes: DOAHDM_02095

120. murein D,D-carboxypeptidase (murein5px4p) (periplasm) (rxn08890_c0), EC 3.4.16.4
   H2O + two disacharide linked murein units, pentapeptide crosslinked tetrapeptide (A2pm->D-ala) (middle of chain) <-> D-Alanine + two disacharide linked murein units, tetrapeptide corsslinked tetrapeptide (A2pm->D-ala) (middle of chain)  (cytosol)
   Genes: DOAHDM_05480

121. murein D,D-endopeptidase (murein4px4p) (periplasm) (rxn08895_c0)
   H2O + two disacharide linked murein units, tetrapeptide corsslinked tetrapeptide (A2pm->D-ala) (middle of chain) <-> two linked disacharide tetrapeptide murein units (uncrosslinked, middle of chain)  (cytosol)
   Genes: DOAHDM_05480

122. alpha-N-arabinofuranosidase (rxn09988_c0), EC 3.2.1.55
   2 H2O + Arabinan -> 3 L-Arabinose  (cytosol)
   Genes: DOAHDM_15585